A KEGG organism pathway
Organism: Klebsiella variicola At-22 (Prokaryotes > Bacteria > Enterobacteria > Klebsiella)
The steps and any description are KEGG's general ones. This genome's genes are matched to them by orthology.

[Genes]
  Kvar_2617: glyceraldehyde-3-phosphate dehydrogenase, type I [K00134; EC 1.2.1.12]
  Kvar_2857: glyceraldehyde-3-phosphate dehydrogenase, type I [K00134; EC 1.2.1.12]
  Kvar_3117: glyceraldehyde-3-phosphate dehydrogenase, type I [K00134; EC 1.2.1.12]

This pathway is Pathogenic Escherichia coli infection - Klebsiella variicola At-22.
KEGG pathway kva05130
Class: Human Diseases > Infectious disease: bacterial
